Galactose Metabolism (SMP0403390)

Organism: Mesorhizobium loti MAFF303099
Category: Metabolite Pathway / Metabolic
Propagated by homology from SMP0000841

Summary
Galactose can be synthesized through two pathways: melibiose degradation involving an alpha galactosidase and lactose degradation involving a beta galactosidase. Melibiose is first transported inside the cell through the melibiose:Li+/Na+/H+ symporter. Once inside the cell, melibiose is degraded through alpha galactosidase into an alpha-D-galactose and a beta-D-glucose. The beta-D-glucose is phosphorylated by a glucokinase to produce a beta-D-glucose-6-phosphate which can spontaneously be turned into a alpha D glucose 6 phosphate. This alpha D-glucose-6-phosphate is metabolized into a glucose -1-phosphate through a phosphoglucomutase-1. The glucose -1-phosphate is transformed into a uridine diphosphate glucose through UTP--glucose-1-phosphate uridylyltransferase. The product, uridine diphosphate glucose, can undergo a reversible reaction in which it can be turned into uridine diphosphategalactose through an UDP-glucose 4-epimerase. Galactose can also be produced by lactose degradation involving a lactose permease to uptake lactose from the environment and a beta-galactosidase to turn lactose into Beta-D-galactose. Beta-D-galactose can also be uptaken from the environment through a galactose proton symporter. Galactose is degraded through the following process: Beta-D-galactose is introduced into the cytoplasm through a galactose proton symporter, or it can be synthesized from an alpha lactose that is introduced into the cytoplasm through a lactose permease. Alpha lactose interacts with water through a beta-galactosidase resulting in a beta-D-glucose and beta-D-galactose. Beta-D-galactose is isomerized into D-galactose. D-Galactose undergoes phosphorylation through a galactokinase, hence producing galactose 1 phosphate. On the other side of the pathway, a gluose-1-phosphate (product of the interaction of alpha-D-glucose 6-phosphate with a phosphoglucomutase resulting in a alpha-D-glucose-1-phosphate, an isomer of Glucose 1-phosphate, or an isomer of Beta-D-glucose 1-phosphate) interacts with UTP and a hydrogen ion in order to produce a uridine diphosphate glucose. This is followed by the interaction of galactose-1-phosphate with an established amount of uridine diphosphate glucose through a galactose-1-phosphate uridylyltransferase, which in turn output a glucose-1-phosphate and a uridine diphosphate galactose. The glucose -1-phosphate is transformed into a uridine diphosphate glucose through UTP--glucose-1-phosphate uridylyltransferase. The product, uridine diphosphate glucose, can undergo a reversible reaction in which it can be turned into uridine diphosphategalactose through an UDP-glucose 4-epimerase, and so the cycle can keep going as long as more lactose or galactose is imported into the cell